rc_C_griseus (natJimenez/eukaryo_methods): Synthesis and degradation of ketone bodies
Organism: an organism or community that the file does not name
4 reactions and 10 genes.
The model file names no subsystems; reactions are grouped by the subsystem or pathway that their identifiers have in BiGG, VMH, KEGG or MetaCyc, so a group may be only a fragment of its pathway.

1. 3-hydroxybutyrate dehydrogenase type 2, EC 1.1.1.30
   (R)-3-hydroxybutanoate + NAD+ ⇌ acetoacetate + NADH + H+  (system)
   Genes: EGV94138.1 or EGV96362.1 or EGW15325.1

2. succinyl-CoA:acetoacetate CoA-transferase, EC 2.8.3.5
   acetoacetate + succinyl-CoA ⇌ acetoacetyl-CoA + succinate  (system)
   Genes: EGV92575.1 or EGV92582.1 or EGV92843.1

3. hydroxymethylglutaryl-CoA synthase;hydroxymethyl glutaryl-CoA synthase;hydroxymethylglutaryl CoA synthase, EC 2.3.3.10
   acetoacetyl-CoA + acetyl-CoA + H2O ⇌ (S)-3-hydroxy-3-methylglutaryl-CoA + CoA + H+  (system)
   Genes: EGW00729.1 or EGW09216.1

4. hydroxymethylglutaryl-CoA lyase, EC 4.1.3.4
   (S)-3-hydroxy-3-methylglutaryl-CoA → acetoacetate + acetyl-CoA  (system)
   Genes: EGW04773.1 or EGW04774.1

Genes: EGV94138.1, EGV96362.1, EGW15325.1, EGW04773.1, EGW04774.1, EGW00729.1, EGW09216.1, EGV92575.1, EGV92582.1, EGV92843.1